A KEGG organism pathway
Organism: Aeromonas allosaccharophila (Prokaryotes > Bacteria > other Gammaproteobacteria > Aeromonas) (part 4 of 8)
Derived from the reference map by orthology, which does not show that the pathway is active here.

[Reaction sequence 45 (genes listed for only part of it)]
1. L-Histidine <=> Urocanate. L-Histidine <=> Urocanate + Ammonia (R01168, EC 4.3.1.3). Catalysed by histidine ammonia-lyase: hutH (I6G90_17700), I6G90_20515.
2. Urocanate <=> 4-Imidazolone-5-propanoate. 4-Imidazolone-5-propanoate <=> Urocanate + H2O (R02914, EC 4.2.1.49). Catalysed by urocanate hydratase: I6G90_17695.
3. 4-Imidazolone-5-propanoate <=> N-Formimino-L-glutamate. 4-Imidazolone-5-propanoate + H2O <=> N-Formimino-L-glutamate (R02288, EC 3.5.2.7). Catalysed by imidazolonepropionase: I6G90_17685.
4. N-Formimino-L-glutamate <=> N-Formyl-L-glutamate. Reaction R02286. No gene is listed for this step.
5. N-Formyl-L-glutamate <=> L-Glutamate. Reaction R00525. No gene is listed for this step.
  Alternative to steps 4-5: N-Formimino-L-glutamate <=> L-Glutamate. N-Formimino-L-glutamate + H2O <=> L-Glutamate + Formamide (R02285, EC 3.5.3.8). Catalysed by formiminoglutamase: I6G90_17690.

[Reaction sequence 46]
1. Sulfate <=> Adenylyl sulfate. ATP + Sulfate <=> Diphosphate + Adenylyl sulfate (R00529, EC 2.7.7.4). Catalysed by sulfate adenylyltransferase subunit 1: cysN (I6G90_12515); sulfate adenylyltransferase subunit 2: cysD (I6G90_12520).
2. Adenylyl sulfate <=> 3'-Phosphoadenylyl sulfate. ATP + Adenylyl sulfate <=> ADP + 3'-Phosphoadenylyl sulfate (R00509, EC 2.7.1.25). Catalysed by adenylylsulfate kinase: cysC (I6G90_12505).
3. 3'-Phosphoadenylyl sulfate <=> Sulfite. Thioredoxin + 3'-Phosphoadenylyl sulfate <=> Thioredoxin disulfide + Sulfite + Adenosine 3',5'-bisphosphate (R02021, EC 1.8.4.8). Catalysed by phosphoadenosine phosphosulfate reductase: I6G90_11105.
4. Sulfite <=> Hydrogen sulfide. Hydrogen sulfide + 3 NADP+ + 3 H2O <=> Sulfite + 3 NADPH + 3 H+ (R00858, EC 1.8.1.2). Catalysed by sulfite reductase (NADPH) flavoprotein alpha-component: I6G90_11095; sulfite reductase (NADPH) hemoprotein beta-component: cysI (I6G90_11100); anaerobic sulfite reductase subunit C: asrC (I6G90_07260); anaerobic sulfite reductase subunit A: asrA (I6G90_07250); anaerobic sulfite reductase subunit B: asrB (I6G90_07255).

[Reaction sequence 47]
1. alpha-D-Glucose <=> alpha-D-Glucose 6-phosphate. Reaction R01786 (glk), as in step 1 of reaction sequence 7. Alternatively: Reaction R02189 (I6G90_19655), as in step 1 of reaction sequence 7.
2. alpha-D-Glucose 6-phosphate <=> D-Glucose 1-phosphate. D-Glucose 1-phosphate <=> alpha-D-Glucose 6-phosphate (R00959, EC 5.4.2.2). Catalysed by phosphoglucomutase: I6G90_01985.
3. D-Glucose 1-phosphate <=> UDP-glucose. UTP + D-Glucose 1-phosphate <=> Diphosphate + UDP-glucose (R00289, EC 2.7.7.9). Catalysed by UTP--glucose-1-phosphate uridylyltransferase: galU (I6G90_19510).

[Reaction sequence 48]
1. Glycine + Lipoylprotein <=> [Protein]-S8-aminomethyldihydrolipoyllysine + CO2 (R03425, EC 1.4.4.2). Catalysed by glycine cleavage system P protein (glycine dehydrogenase): gcvP (I6G90_07785).
2. [Protein]-S8-aminomethyldihydrolipoyllysine + Tetrahydrofolate <=> Dihydrolipoylprotein + 5,10-Methylenetetrahydrofolate + Ammonia (R04125, EC 2.1.2.10). Catalysed by glycine cleavage system T protein (aminomethyltransferase): gcvT (I6G90_07795).
3. Dihydrolipoylprotein <=> Lipoylprotein. Dihydrolipoylprotein + NAD+ <=> Lipoylprotein + NADH + H+ (R03815, EC 1.8.1.4). Catalysed by dihydrolipoyl dehydrogenase: lpdA.
4. From the substrate of step 2: Glycine + Tetrahydrofolate <=> Ammonia + 5,10-Methylenetetrahydrofolate. Glycine + Tetrahydrofolate + NAD+ <=> 5,10-Methylenetetrahydrofolate + Ammonia + CO2 + NADH + H+ (R01221, EC 1.4.1.27). Catalysed by glycine cleavage system P protein (glycine dehydrogenase): gcvP; dihydrolipoyl dehydrogenase: lpdA; glycine cleavage system T protein (aminomethyltransferase): gcvT; glycine cleavage system H protein: gcvH (I6G90_07790).

[Reaction sequence 49]
1. D-Galactose <=> alpha-D-Galactose (R10619, EC 5.1.3.3). Catalysed by aldose 1-epimerase: galM (I6G90_15210).
2. alpha-D-Galactose <=> alpha-D-Galactose 1-phosphate. ATP + alpha-D-Galactose <=> ADP + alpha-D-Galactose 1-phosphate (R01092, EC 2.7.1.6). Catalysed by galactokinase: galK (I6G90_15205).
3. alpha-D-Galactose 1-phosphate + UDP-glucose <=> UDP-alpha-D-galactose + D-Glucose 1-phosphate. UDP-glucose + alpha-D-Galactose 1-phosphate <=> D-Glucose 1-phosphate + UDP-alpha-D-galactose (R00955, EC 2.7.7.12). Catalysed by UDPglucose--hexose-1-phosphate uridylyltransferase: I6G90_15200.
4. UDP-alpha-D-galactose <=> UDP-glucose. UDP-glucose <=> UDP-alpha-D-galactose (R00291, EC 5.1.3.2). Catalysed by UDP-glucose 4-epimerase: galE (I6G90_12265), galE (I6G90_15195).

[Reaction sequence 50]
1. Nitrate <=> Nitrite. Nitrite + Acceptor + H2O <=> Nitrate + Reduced acceptor (R00798, EC 1.7.99.-). Catalysed by nitrate reductase (cytochrome): napA (I6G90_09010); nitrate reductase (cytochrome), electron transfer subunit: I6G90_08995. Alternatively: 2 Ferrocytochrome + Nitrate <=> 2 Ferricytochrome + Nitrite + H2O (R03071, EC 1.9.6.1). Catalysed by nitrate reductase (cytochrome): napA.
2. Nitrite <=> Ammonia. Ammonia + 3 NAD+ + 2 H2O <=> Nitrite + 3 NADH + 3 H+ (R00787, EC 1.7.1.15). Catalysed by nitrite reductase (NADH) large subunit: I6G90_15280; nitrite reductase (NADH) small subunit: nirD (I6G90_15285). Alternatively: Ammonia + 2 H2O + 6 Ferricytochrome c <=> Nitrite + 6 Ferrocytochrome c + 6 H+ (R05712, EC 1.7.2.2). Catalysed by nitrite reductase (cytochrome c-552): nrfA (I6G90_03855).

[Reaction sequence 51]
1. 3-Methyl-2-oxobutanoic acid + Acetyl-CoA <=> alpha-Isopropylmalate. alpha-Isopropylmalate + CoA <=> Acetyl-CoA + 3-Methyl-2-oxobutanoic acid + H2O (R01213, EC 2.3.3.13). Catalysed by 2-isopropylmalate synthase: leuA (I6G90_19385).
2. alpha-Isopropylmalate => (2R,3S)-3-Isopropylmalate. alpha-Isopropylmalate <=> 2-Isopropylmaleate + H2O (R03968, EC 4.2.1.33). Catalysed by 3-isopropylmalate/(R)-2-methylmalate dehydratase large subunit: leuC (I6G90_19375); 3-isopropylmalate/(R)-2-methylmalate dehydratase small subunit: leuD (I6G90_19370). Then: (2R,3S)-3-Isopropylmalate <=> 2-Isopropylmaleate + H2O (R04001, EC 4.2.1.33). Catalysed by 3-isopropylmalate/(R)-2-methylmalate dehydratase large subunit: leuC; 3-isopropylmalate/(R)-2-methylmalate dehydratase small subunit: leuD.
3. (2R,3S)-3-Isopropylmalate <=> 4-Methyl-2-oxopentanoate. (2R,3S)-3-Isopropylmalate + NAD+ <=> (2S)-2-Isopropyl-3-oxosuccinate + NADH + H+ (R04426, EC 1.1.1.85). Catalysed by 3-isopropylmalate dehydrogenase: leuB (I6G90_19380). Then: 4-Methyl-2-oxopentanoate + CO2 <=> (2S)-2-Isopropyl-3-oxosuccinate (R01652). Non-enzymatic.

[Reaction sequence 52 (genes listed for only part of it)]
1. Acetyl-CoA <=> Malonyl-CoA. ATP + Acetyl-CoA + HCO3- <=> ADP + Orthophosphate + Malonyl-CoA (R00742, EC 6.4.1.2). Catalysed by acetyl-CoA carboxylase, biotin carboxylase subunit: accC (I6G90_20055); acetyl-CoA carboxylase carboxyl transferase subunit alpha: accA (I6G90_21060); acetyl-CoA carboxylase carboxyl transferase subunit beta: I6G90_07290; acetyl-CoA carboxylase biotin carboxyl carrier protein: I6G90_20060.
2. Malonyl-CoA <=> Malonyl-[acyl-carrier protein]. Malonyl-CoA + Acyl-carrier protein <=> CoA + Malonyl-[acyl-carrier protein] (R01626, EC 2.3.1.39). Catalysed by [acyl-carrier-protein] S-malonyltransferase: fabD (I6G90_05350).
3. From the substrate of step 1: Acetyl-CoA <=> Acetyl-[acyl-carrier protein]. Reaction R01624. No gene is listed for this step.
4. Acetyl-[acyl-carrier protein] + Malonyl-[acyl-carrier protein] <=> Acetoacetyl-[acp]. Reaction R04355 (fabB, I6G90_20490, fabF, I6G90_20475), as in step 1 of reaction sequence 1.
  Alternative to steps 3-4: Acetyl-CoA + Malonyl-[acyl-carrier protein] <=> Acetoacetyl-[acp]. Acetyl-CoA + Malonyl-[acyl-carrier protein] <=> Acetoacetyl-[acp] + CoA + CO2 (R10707, EC 2.3.1.180). Catalysed by 3-oxoacyl-[acyl-carrier-protein] synthase III: I6G90_05355, I6G90_11680.

[Reaction sequence 53]
1. Pyruvate + Thiamin diphosphate => 2-(alpha-Hydroxyethyl)thiamine diphosphate. Pyruvate + Thiamin diphosphate <=> 2-(alpha-Hydroxyethyl)thiamine diphosphate + CO2 (R00014, EC 1.2.4.1, 2.2.1.6). Catalysed by pyruvate dehydrogenase E1 component: aceE (I6G90_13910); acetolactate synthase I/II/III large subunit: I6G90_16815, I6G90_19410; acetolactate synthase I/III small subunit: ilvN; acetolactate synthase II small subunit: ilvM.
2. 2-(alpha-Hydroxyethyl)thiamine diphosphate + Enzyme N6-(lipoyl)lysine <=> [Dihydrolipoyllysine-residue acetyltransferase] S-acetyldihydrolipoyllysine + Thiamin diphosphate (R03270, EC 1.2.4.1). Catalysed by pyruvate dehydrogenase E1 component: aceE.
3. [Dihydrolipoyllysine-residue acetyltransferase] S-acetyldihydrolipoyllysine => Acetyl-CoA + Enzyme N6-(dihydrolipoyl)lysine. Acetyl-CoA + Enzyme N6-(dihydrolipoyl)lysine <=> CoA + [Dihydrolipoyllysine-residue acetyltransferase] S-acetyldihydrolipoyllysine (R02569, EC 2.3.1.12). Catalysed by pyruvate dehydrogenase E2 component (dihydrolipoyllysine-residue acetyltransferase): aceF (I6G90_13905).
  Alternative to steps 1-3: Pyruvate <=> Acetyl-CoA. Pyruvate + CoA + NAD+ <=> Acetyl-CoA + CO2 + NADH + H+ (R00209, EC 1.2.1.104). Catalysed by pyruvate dehydrogenase E1 component: aceE; dihydrolipoyl dehydrogenase: lpdA; pyruvate dehydrogenase E2 component (dihydrolipoyllysine-residue acetyltransferase): aceF. Alternatively: 2 Reduced ferredoxin + Acetyl-CoA + CO2 + 2 H+ <=> 2 Oxidized ferredoxin + Pyruvate + CoA (R01196, EC 1.2.7.1). Catalysed by pyruvate-ferredoxin/flavodoxin oxidoreductase: nifJ (I6G90_01840). Alternatively: Pyruvate + CoA + Oxidized flavodoxin <=> Acetyl-CoA + CO2 + Reduced flavodoxin (R10866, EC 1.2.8.1). Catalysed by pyruvate-ferredoxin/flavodoxin oxidoreductase: nifJ.
4. Enzyme N6-(dihydrolipoyl)lysine <=> Enzyme N6-(lipoyl)lysine. Reaction R07618 (lpdA), as in step 6 of reaction sequence 4.

[Reaction sequence 54]
1. D-Glucose 1-phosphate <=> dTDP-glucose. dTTP + D-Glucose 1-phosphate <=> Diphosphate + dTDP-glucose (R02328, EC 2.7.7.24). Catalysed by glucose-1-phosphate thymidylyltransferase: rfbA (I6G90_01150).
2. dTDP-glucose <=> dTDP-4-oxo-6-deoxy-D-glucose. dTDP-glucose <=> dTDP-4-oxo-6-deoxy-D-glucose + H2O (R06513, EC 4.2.1.46). Catalysed by dTDP-glucose 4,6-dehydratase: rfbB (I6G90_01140).
3. dTDP-4-oxo-6-deoxy-D-glucose <=> dTDP-4-dehydro-beta-L-rhamnose (R06514, EC 5.1.3.13). Catalysed by dTDP-4-dehydrorhamnose 3,5-epimerase: rfbC (I6G90_01155).
4. dTDP-4-dehydro-beta-L-rhamnose <=> dTDP-L-rhamnose. dTDP-L-rhamnose + NADP+ <=> dTDP-4-dehydro-beta-L-rhamnose + NADPH + H+ (R02777, EC 1.1.1.133). Catalysed by dTDP-4-dehydrorhamnose reductase: rfbD (I6G90_01145).

[Reaction sequence 55 (genes listed for only part of it)]
1. D-Glucose 1-phosphate <=> UDP-glucose. Reaction R00289 (galU), as in step 3 of reaction sequence 47.
2. UDP-glucose <=> Amylose. Reaction R00292. No gene is listed for this step.
3. From the substrate of step 1: D-Glucose 1-phosphate <=> ADP-glucose. ATP + D-Glucose 1-phosphate <=> Diphosphate + ADP-glucose (R00948, EC 2.7.7.27). Catalysed by glucose-1-phosphate adenylyltransferase: glgC (I6G90_06915), glgC (I6G90_08140), glgC (I6G90_18280).
4. ADP-glucose <=> Amylose. ADP-glucose + Amylose <=> ADP + Amylose (R02421, EC 2.4.1.21). Catalysed by starch synthase: glgA (I6G90_18275).
5. Amylose <=> Starch (R02110, EC 2.4.1.18). Catalysed by 1,4-alpha-glucan branching enzyme: glgB (I6G90_12565).

[Reaction sequence 56]
1. Octanoyl-[acp] <=> [Lipoyl-carrier protein E2]-N6-octanoyl-L-lysine. Octanoyl-[acp] + Lipoyl-carrier protein E2 <=> [Lipoyl-carrier protein E2]-N6-octanoyl-L-lysine + Acyl-carrier protein (R12427, EC 2.3.1.181). Catalysed by lipoyl(octanoyl) transferase: lipB (I6G90_11035).
2. [Lipoyl-carrier protein E2]-N6-octanoyl-L-lysine <=> Enzyme N6-(dihydrolipoyl)lysine. [Lipoyl-carrier protein E2]-N6-octanoyl-L-lysine + [Fe-S] cluster scaffold protein carrying a [4Fe-4S]2+ cluster + 2 S-Adenosyl-L-methionine + 2 Reduced [2Fe-2S] ferredoxin + 8 H+ <=> Enzyme N6-(dihydrolipoyl)lysine + [Fe-S] cluster scaffold protein + 2 Hydrogen sulfide + 4 Fe2+ + 2 L-Methionine + 2 5'-Deoxyadenosine + 2 Oxidized [2Fe-2S] ferredoxin (R12423, EC 2.8.1.8). Catalysed by lipoyl synthase: lipA (I6G90_11040).
3. From the substrate of step 1: Octanoyl-[acp] <=> [Glycine cleavage system H]-N6-octanoyl-L-lysine. Octanoyl-[acp] + Glycine cleavage system H <=> [Glycine cleavage system H]-N6-octanoyl-L-lysine + Acyl-carrier protein (R12428, EC 2.3.1.181). Catalysed by lipoyl(octanoyl) transferase: lipB.
4. [Glycine cleavage system H]-N6-octanoyl-L-lysine <=> Dihydrolipoylprotein. [Glycine cleavage system H]-N6-octanoyl-L-lysine + [Fe-S] cluster scaffold protein carrying a [4Fe-4S]2+ cluster + 2 S-Adenosyl-L-methionine + 2 Reduced [2Fe-2S] ferredoxin + 8 H+ <=> Dihydrolipoylprotein + [Fe-S] cluster scaffold protein + 2 Hydrogen sulfide + 4 Fe2+ + 2 L-Methionine + 2 5'-Deoxyadenosine + 2 Oxidized [2Fe-2S] ferredoxin (R12424, EC 2.8.1.8). Catalysed by lipoyl synthase: lipA.

[Reaction sequence 57]
1. GMP <=> Guanosine. GMP + H2O <=> Guanosine + Orthophosphate (R01227, EC 3.1.3.5, 3.1.3.-). Catalysed by 5'-nucleotidase: I6G90_06585, I6G90_10460; 5'-nucleotidase: I6G90_07375; 5'/3'-nucleotidase: surE; GMP/IMP 5'-nucleotidase: yrfG.
2. Guanosine <=> Guanine. Guanosine + Orthophosphate <=> Guanine + alpha-D-Ribose 1-phosphate (R02147, EC 2.4.2.1). Catalysed by purine-nucleoside phosphorylase: deoD; purine-nucleoside/S-methyl-5'-thioadenosine phosphorylase / adenosine deaminase: pgeF; purine/pyrimidine-nucleoside phosphorylase: I6G90_04090.
3. Guanine <=> Xanthine. Guanine + H2O <=> Xanthine + Ammonia (R01676, EC 3.5.4.3). Catalysed by guanine deaminase: I6G90_02645, guaD (I6G90_04245).
4. Xanthine <=> Urate. Reaction R02103 (xdhA, xdhB, xdhC), as in step 7 of reaction sequence 29.

[Reaction sequence 58]
1. 1,6-Anhydro-N-acetyl-beta-muramate <=> N-Acetylmuramic acid 6-phosphate. ATP + 1,6-Anhydro-N-acetyl-beta-muramate + H2O <=> ADP + N-Acetylmuramic acid 6-phosphate (R12755, EC 2.7.1.170). Catalysed by anhydro-N-acetylmuramic acid kinase: I6G90_21190.
2. N-Acetylmuramic acid 6-phosphate <=> N-Acetylmuramate. N-Acetylmuramic acid 6-phosphate + H2O <=> N-Acetylmuramate + Orthophosphate (R11785, EC 3.1.3.105). Catalysed by N-acetyl-D-muramate 6-phosphate phosphatase: I6G90_04655.
3. N-Acetylmuramate <=> N-Acetylmuramic acid alpha-1-phosphate. N-Acetylmuramate + ATP <=> N-Acetylmuramic acid alpha-1-phosphate + ADP (R11024, EC 2.7.1.221). Catalysed by N-acetylmuramate 1-kinase: I6G90_19785.
4. N-Acetylmuramic acid alpha-1-phosphate <=> UDP-N-acetylmuramate. N-Acetylmuramic acid alpha-1-phosphate + UTP <=> UDP-N-acetylmuramate + Diphosphate (R11025, EC 2.7.7.99). Catalysed by N-acetyl-alpha-D-muramate 1-phosphate uridylyltransferase: I6G90_19790.

[Reaction sequence 59]
1. 3-Phospho-D-glycerate <=> 3-Phosphonooxypyruvate. 3-Phospho-D-glycerate + NAD+ <=> 3-Phosphonooxypyruvate + NADH + H+ (R01513, EC 1.1.1.95). Catalysed by D-3-phosphoglycerate dehydrogenase / 2-oxoglutarate reductase: serA (I6G90_08195), I6G90_20020.
2. 3-Phosphonooxypyruvate <=> O-Phospho-L-serine. O-Phospho-L-serine + 2-Oxoglutarate <=> 3-Phosphonooxypyruvate + L-Glutamate (R04173, EC 2.6.1.52). Catalysed by phosphoserine aminotransferase: serC.
3. O-Phospho-L-serine <=> L-Serine. O-Phospho-L-serine + H2O <=> L-Serine + Orthophosphate (R00582, EC 3.1.3.3). Catalysed by phosphoserine phosphatase: serB (I6G90_18990).

[Reaction sequence 60]
1. Chorismate <=> Prephenate (R01715, EC 5.4.99.5). Catalysed by chorismate mutase / prephenate dehydratase: pheA (I6G90_11445); chorismate mutase / prephenate dehydrogenase: tyrA (I6G90_08150).
2. Prephenate <=> Phenylpyruvate. Prephenate <=> Phenylpyruvate + H2O + CO2 (R01373, EC 4.2.1.51). Catalysed by chorismate mutase / prephenate dehydratase: pheA.
3. Phenylpyruvate <=> L-Phenylalanine. L-Phenylalanine + 2-Oxoglutarate <=> Phenylpyruvate + L-Glutamate (R00694, EC 2.6.1.1, 2.6.1.57, 2.6.1.9). Catalysed by aspartate aminotransferase: I6G90_02805; histidinol-phosphate aminotransferase: hisC; aromatic-amino-acid transaminase: I6G90_18495.

[Reaction sequence 61]
1. L-Glutamate <=> L-Glutamyl 5-phosphate. ATP + L-Glutamate <=> ADP + L-Glutamyl 5-phosphate (R00239, EC 2.7.2.11). Catalysed by glutamate 5-kinase: proB (I6G90_19820).
2. L-Glutamyl 5-phosphate <=> L-Glutamate 5-semialdehyde. L-Glutamate 5-semialdehyde + Orthophosphate + NADP+ <=> L-Glutamyl 5-phosphate + NADPH + H+ (R03313, EC 1.2.1.41). Catalysed by glutamate-5-semialdehyde dehydrogenase: I6G90_19825.
3. L-Glutamate 5-semialdehyde <=> (S)-1-Pyrroline-5-carboxylate. L-Glutamate 5-semialdehyde <=> (S)-1-Pyrroline-5-carboxylate + H2O (R03314). Non-enzymatic.
4. (S)-1-Pyrroline-5-carboxylate <=> L-Proline. L-Proline + NADP+ <=> (S)-1-Pyrroline-5-carboxylate + NADPH + H+ (R01251, EC 1.5.1.2). Catalysed by pyrroline-5-carboxylate reductase: I6G90_18650.

[Reaction sequence 62]
1. Phosphatidate <=> CDP-diacylglycerol. CTP + Phosphatidate <=> Diphosphate + CDP-diacylglycerol (R01799, EC 2.7.7.41). Catalysed by phosphatidate cytidylyltransferase: I6G90_21005.
2. CDP-diacylglycerol <=> Phosphatidylserine. CDP-diacylglycerol + L-Serine <=> CMP + Phosphatidylserine (R01800, EC 2.7.8.8). Catalysed by CDP-diacylglycerol---serine O-phosphatidyltransferase: pssA (I6G90_14945).
3. Phosphatidylserine <=> Phosphatidylethanolamine. Phosphatidylserine <=> Phosphatidylethanolamine + CO2 (R02055, EC 4.1.1.65). Catalysed by phosphatidylserine decarboxylase: psd (I6G90_19845).

[Reaction sequence 63]
1. Carbamoyl phosphate + L-Ornithine <=> L-Citrulline. Carbamoyl phosphate + L-Ornithine <=> Orthophosphate + L-Citrulline (R01398, EC 2.1.3.3). Catalysed by ornithine carbamoyltransferase: I6G90_13755, argF (I6G90_17075).
2. L-Citrulline + L-Aspartate <=> N-(L-Arginino)succinate. ATP + L-Citrulline + L-Aspartate <=> AMP + Diphosphate + N-(L-Arginino)succinate (R01954, EC 6.3.4.5). Catalysed by argininosuccinate synthase: I6G90_13760.
3. N-(L-Arginino)succinate <=> L-Arginine + Fumarate. N-(L-Arginino)succinate <=> Fumarate + L-Arginine (R01086, EC 4.3.2.1). Catalysed by argininosuccinate lyase: argH (I6G90_13770).

[Reaction sequence 64]
1. L-Serine <=> O-Acetyl-L-serine. L-Serine + Acetyl-CoA <=> O-Acetyl-L-serine + CoA (R00586, EC 2.3.1.30). Catalysed by serine O-acetyltransferase: cysE (I6G90_16605).
2. O-Acetyl-L-serine + Hydrogen sulfide <=> L-Cysteine. O-Acetyl-L-serine + Hydrogen sulfide <=> L-Cysteine + Acetate (R00897, EC 2.5.1.47). Catalysed by cysteine synthase: cysK (I6G90_00620).

[Reaction sequence 65]
1. L-Glutamate <=> gamma-L-Glutamyl-L-cysteine. ATP + L-Glutamate + L-Cysteine <=> ADP + Orthophosphate + gamma-L-Glutamyl-L-cysteine (R00894, EC 6.3.2.2). Catalysed by glutamate---cysteine ligase: I6G90_19090.
2. gamma-L-Glutamyl-L-cysteine <=> Glutathione. ATP + gamma-L-Glutamyl-L-cysteine + Glycine <=> ADP + Orthophosphate + Glutathione (R00497, EC 6.3.2.3). Catalysed by glutathione synthase: gshB (I6G90_21150).

[Reaction sequence 66]
1. Acetyl-CoA <=> Acetyl phosphate. Acetyl-CoA + Orthophosphate <=> CoA + Acetyl phosphate (R00230, EC 2.3.1.8). Catalysed by phosphate acetyltransferase: pta (I6G90_19520); putative phosphotransacetylase: I6G90_11495.
2. Acetyl phosphate <=> Acetate. ATP + Acetate <=> ADP + Acetyl phosphate (R00315, EC 2.7.2.1). Catalysed by acetate kinase: I6G90_12115, I6G90_19525.

[Reaction sequence 67]
1. L-Proline <=> (S)-1-Pyrroline-5-carboxylate. L-Proline + Quinone <=> (S)-1-Pyrroline-5-carboxylate + Hydroquinone (R01253, EC 1.5.5.2). Catalysed by RHH-type transcriptional regulator, proline utilization regulon repressor / proline dehydrogenase / delta 1-pyrroline-5-carboxylate dehydrogenase: putA (I6G90_20260).
2. (S)-1-Pyrroline-5-carboxylate <=> L-Glutamate 5-semialdehyde. L-Glutamate 5-semialdehyde <=> (S)-1-Pyrroline-5-carboxylate + H2O (R03314). Non-enzymatic.
3. L-Glutamate 5-semialdehyde <=> L-Glutamate. L-Glutamate 5-semialdehyde + NADP+ + H2O <=> L-Glutamate + NADPH + H+ (R13148, EC 1.2.1.88). Catalysed by RHH-type transcriptional regulator, proline utilization regulon repressor / proline dehydrogenase / delta 1-pyrroline-5-carboxylate dehydrogenase: putA.

[Reaction sequence 68]
1. UDP-glucose <=> UDP-glucuronate. UDP-glucose + H2O + 2 NAD+ <=> UDP-glucuronate + 2 NADH + 2 H+ (R00286, EC 1.1.1.22). Catalysed by UDPglucose 6-dehydrogenase: I6G90_19960.
2. UDP-glucuronate <=> UDP-D-galacturonate (R01385, EC 5.1.3.6). Catalysed by UDP-glucuronate 4-epimerase: I6G90_19955.

[Reaction sequence 69]
1. UDP-N-acetyl-alpha-D-glucosamine <=> UDP-N-acetyl-D-mannosamine (R00420, EC 5.1.3.14). Catalysed by UDP-N-acetylglucosamine 2-epimerase (non-hydrolysing): wecB (I6G90_07440).
2. UDP-N-acetyl-D-mannosamine <=> UDP-N-acetyl-D-mannosaminouronate. UDP-N-acetyl-D-mannosamine + 2 NAD+ + H2O <=> UDP-N-acetyl-D-mannosaminouronate + 2 NADH + 2 H+ (R03317, EC 1.1.1.336). Catalysed by UDP-N-acetyl-D-mannosaminuronic acid dehydrogenase: wecC (I6G90_07435).

[Reaction sequence 70 (genes listed for only part of it)]
1. CO2 + D-Ribulose 1,5-bisphosphate <=> 3-Phospho-D-glycerate. Reaction R00024. No gene is listed for this step.
2. 3-Phospho-D-glycerate <=> 3-Phospho-D-glyceroyl phosphate. Reaction R01512 (I6G90_20285), as in step 7 of reaction sequence 7.
3. 3-Phospho-D-glyceroyl phosphate <=> D-Glyceraldehyde 3-phosphate. Reaction R01061 (I6G90_11055, gap), as in step 6 of reaction sequence 7.
4. D-Glyceraldehyde 3-phosphate <=> Glycerone phosphate. Reaction R01015 (I6G90_04105, I6G90_11785), as in step 5 of reaction sequence 7.
5. D-Glyceraldehyde 3-phosphate + Glycerone phosphate <=> D-Fructose 1,6-bisphosphate. Reaction R01068 (fbaA), as in step 4 of reaction sequence 7.
6. D-Fructose 1,6-bisphosphate <=> D-Fructose 6-phosphate. Reaction R00762 (glpX, fbp), as in step 8 of reaction sequence 19.
7. D-Fructose 6-phosphate + D-Glyceraldehyde 3-phosphate <=> D-Erythrose 4-phosphate + D-Xylulose 5-phosphate. Reaction R01067 (tkt), as in step 1 of reaction sequence 37.
8. D-Erythrose 4-phosphate + Glycerone phosphate <=> Sedoheptulose 1,7-bisphosphate. Sedoheptulose 1,7-bisphosphate <=> Glycerone phosphate + D-Erythrose 4-phosphate (R01829, EC 4.1.2.13). Catalysed by fructose-bisphosphate aldolase, class II: fbaA.
9. From the product of step 7: D-Erythrose 4-phosphate + D-Fructose 6-phosphate <=> Sedoheptulose 7-phosphate + D-Glyceraldehyde 3-phosphate. Reaction R08575 (tal), as in step 2 of reaction sequence 37.
10. From the product of step 8: Sedoheptulose 1,7-bisphosphate <=> Sedoheptulose 7-phosphate. Reaction R01845. No gene is listed for this step.
11. Sedoheptulose 7-phosphate + D-Glyceraldehyde 3-phosphate <=> D-Ribose 5-phosphate + D-Xylulose 5-phosphate. Reaction R01641 (tkt), as in step 3 of reaction sequence 37.
12. D-Ribose 5-phosphate <=> D-Ribulose 5-phosphate. Reaction R01056 (rpiA), as in step 5 of reaction sequence 37.
13. From the product of step 11: D-Xylulose 5-phosphate <=> D-Ribulose 5-phosphate. Reaction R01529 (I6G90_10605), as in step 4 of reaction sequence 37.
14. D-Ribulose 5-phosphate <=> D-Ribulose 1,5-bisphosphate. ATP + D-Ribulose 5-phosphate <=> ADP + D-Ribulose 1,5-bisphosphate (R01523, EC 2.7.1.19). Catalysed by phosphoribulokinase: I6G90_20635.

[Reaction sequence 71 (genes listed for only part of it)]
1. Acetyl-CoA <=> Pyruvate. Reaction R01196 (nifJ), as in the alternative to steps 1-3 of reaction sequence 53. Alternatively: Reaction R10866 (nifJ), as in the alternative to steps 1-3 of reaction sequence 53.
2. Pyruvate <=> Phosphoenolpyruvate. ATP + Pyruvate + H2O <=> AMP + Phosphoenolpyruvate + Orthophosphate (R00199, EC 2.7.9.2). Catalysed by pyruvate, water dikinase: ppsA (I6G90_07660).
3. Phosphoenolpyruvate <=> Oxaloacetate. Orthophosphate + Oxaloacetate <=> H2O + Phosphoenolpyruvate + CO2 (R00345, EC 4.1.1.31). Catalysed by phosphoenolpyruvate carboxylase: ppc (I6G90_13735).
4. Oxaloacetate <=> (S)-Malate. Reaction R00342 (mdh), as in step 10 of reaction sequence 4.
5. (S)-Malate <=> Fumarate. Reaction R01082 (I6G90_04495), as in step 9 of reaction sequence 4.
6. Fumarate <=> Succinate. Reaction R02164 (sdhA, I6G90_06065, sdhC, sdhD, frdA, I6G90_10720, I6G90_10725, frdD), as in step 8 of reaction sequence 4.
7. Succinate <=> Succinyl-CoA. Reaction R00405 (sucD, sucC), as in step 7 of reaction sequence 4.
8. Succinyl-CoA <=> 2-Oxoglutarate. Reaction R01197. No gene is listed for this step.
9. 2-Oxoglutarate <=> Isocitrate. Reaction R00267 (icd), as in step 3 of reaction sequence 4.
10. Isocitrate <=> cis-Aconitate. Reaction R01900 (acnB), as in step 2 of reaction sequence 4.
11. cis-Aconitate <=> Citrate. Reaction R01325 (acnB), as in step 2 of reaction sequence 4.
12. Citrate <=> (3S)-Citryl-CoA. Reaction R01322. No gene is listed for this step.
13. (3S)-Citryl-CoA <=> Oxaloacetate + Acetyl-CoA. Reaction R00354. No gene is listed for this step.

[Reaction sequence 72 (genes listed for only part of it)]
1. D-Glyceraldehyde 3-phosphate + Pyruvate <=> 1-Deoxy-D-xylulose 5-phosphate. Pyruvate + D-Glyceraldehyde 3-phosphate <=> 1-Deoxy-D-xylulose 5-phosphate + CO2 (R05636, EC 2.2.1.7). Catalysed by 1-deoxy-D-xylulose-5-phosphate synthase: dxs (I6G90_11845).
2. 1-Deoxy-D-xylulose 5-phosphate <=> 2-C-Methyl-D-erythritol 4-phosphate. 2-C-Methyl-D-erythritol 4-phosphate + NADP+ <=> 1-Deoxy-D-xylulose 5-phosphate + NADPH + H+ (R05688, EC 1.1.1.267). Catalysed by 1-deoxy-D-xylulose-5-phosphate reductoisomerase: ispC (I6G90_21010).
3. 2-C-Methyl-D-erythritol 4-phosphate <=> 4-(Cytidine 5'-diphospho)-2-C-methyl-D-erythritol. 2-C-Methyl-D-erythritol 4-phosphate + CTP <=> 4-(Cytidine 5'-diphospho)-2-C-methyl-D-erythritol + Diphosphate (R05633, EC 2.7.7.60). Catalysed by 2-C-methyl-D-erythritol 4-phosphate cytidylyltransferase: ispD (I6G90_12085).
4. 4-(Cytidine 5'-diphospho)-2-C-methyl-D-erythritol <=> 2-Phospho-4-(cytidine 5'-diphospho)-2-C-methyl-D-erythritol. 4-(Cytidine 5'-diphospho)-2-C-methyl-D-erythritol + ATP <=> 2-Phospho-4-(cytidine 5'-diphospho)-2-C-methyl-D-erythritol + ADP (R05634, EC 2.7.1.148). Catalysed by 4-diphosphocytidyl-2-C-methyl-D-erythritol kinase: ispE (I6G90_10445).
5. 2-Phospho-4-(cytidine 5'-diphospho)-2-C-methyl-D-erythritol <=> 2-C-Methyl-D-erythritol 2,4-cyclodiphosphate. 2-Phospho-4-(cytidine 5'-diphospho)-2-C-methyl-D-erythritol <=> 2-C-Methyl-D-erythritol 2,4-cyclodiphosphate + CMP (R05637, EC 4.6.1.12). Catalysed by 2-C-methyl-D-erythritol 2,4-cyclodiphosphate synthase: ispF (I6G90_12080).
6. 2-C-Methyl-D-erythritol 2,4-cyclodiphosphate <=> 1-Hydroxy-2-methyl-2-butenyl 4-diphosphate. 2-C-Methyl-D-erythritol 2,4-cyclodiphosphate + 2 Reduced ferredoxin <=> 1-Hydroxy-2-methyl-2-butenyl 4-diphosphate + H2O + 2 Oxidized ferredoxin (R08689, EC 1.17.7.1). Catalysed by (E)-4-hydroxy-3-methylbut-2-enyl-diphosphate synthase: ispG (I6G90_03235). Alternatively: 1-Hydroxy-2-methyl-2-butenyl 4-diphosphate + H2O + Oxidized flavodoxin <=> 2-C-Methyl-D-erythritol 2,4-cyclodiphosphate + Reduced flavodoxin (R10859, EC 1.17.7.3). Catalysed by (E)-4-hydroxy-3-methylbut-2-enyl-diphosphate synthase: ispG.
7. 1-Hydroxy-2-methyl-2-butenyl 4-diphosphate <=> Isopentenyl diphosphate. 1-Hydroxy-2-methyl-2-butenyl 4-diphosphate + 2 Reduced ferredoxin + 2 H+ <=> Isopentenyl diphosphate + 2 Oxidized ferredoxin + H2O (R05884, EC 1.17.7.4). Catalysed by 4-hydroxy-3-methylbut-2-en-1-yl diphosphate reductase: ispH (I6G90_18875).
8. Isopentenyl diphosphate <=> Dimethylallyl diphosphate. Reaction R01123. No gene is listed for this step.

[Reaction sequence 73 (genes listed for only part of it)]
1. Malonyl-[acyl-carrier protein] <=> Malonyl-[acp] methyl ester. S-Adenosyl-L-methionine + Malonyl-[acyl-carrier protein] <=> S-Adenosyl-L-homocysteine + Malonyl-[acp] methyl ester (R09543, EC 2.1.1.197). Catalysed by malonyl-CoA O-methyltransferase: bioC (I6G90_01805).
2. Malonyl-[acp] methyl ester <=> 3-Ketoglutaryl-[acp] methyl ester. Malonyl-[acp] methyl ester + Malonyl-[acyl-carrier protein] <=> 3-Ketoglutaryl-[acp] methyl ester + CO2 + Acyl-carrier protein (R10115, EC 2.3.1.179, 2.3.1.41). Catalysed by 3-oxoacyl-[acyl-carrier-protein] synthase I: fabB, I6G90_20490; 3-oxoacyl-[acyl-carrier-protein] synthase II: fabF, I6G90_20475.
3. 3-Ketoglutaryl-[acp] methyl ester <=> 3-Hydroxyglutaryl-[acp] methyl ester. 3-Ketoglutaryl-[acp] methyl ester + NADPH + H+ <=> 3-Hydroxyglutaryl-[acp] methyl ester + NADP+ (R10116, EC 1.1.1.100). Catalysed by 3-oxoacyl-[acyl-carrier protein] reductase: fabG, I6G90_06310, I6G90_13870.
4. 3-Hydroxyglutaryl-[acp] methyl ester <=> Enoylglutaryl-[acp] methyl ester. 3-Hydroxyglutaryl-[acp] methyl ester <=> Enoylglutaryl-[acp] methyl ester + H2O (R10117, EC 4.2.1.59). Catalysed by 3-hydroxyacyl-[acyl-carrier-protein] dehydratase: fabZ.
5. Enoylglutaryl-[acp] methyl ester <=> Glutaryl-[acp] methyl ester. Reaction R10118. No gene is listed for this step.
6. Glutaryl-[acp] methyl ester <=> 3-Ketopimeloyl-[acp] methyl ester. Glutaryl-[acp] methyl ester + Malonyl-[acyl-carrier protein] <=> 3-Ketopimeloyl-[acp] methyl ester + CO2 + Acyl-carrier protein (R10119, EC 2.3.1.179, 2.3.1.41). Catalysed by 3-oxoacyl-[acyl-carrier-protein] synthase I: fabB, I6G90_20490; 3-oxoacyl-[acyl-carrier-protein] synthase II: fabF, I6G90_20475.
7. 3-Ketopimeloyl-[acp] methyl ester <=> 3-Hydroxypimeloyl-[acp] methyl ester. 3-Ketopimeloyl-[acp] methyl ester + NADPH + H+ <=> 3-Hydroxypimeloyl-[acp] methyl ester + NADP+ (R10120, EC 1.1.1.100). Catalysed by 3-oxoacyl-[acyl-carrier protein] reductase: fabG, I6G90_06310, I6G90_13870.
8. 3-Hydroxypimeloyl-[acp] methyl ester <=> Enoylpimeloyl-[acp] methyl ester. 3-Hydroxypimeloyl-[acp] methyl ester <=> Enoylpimeloyl-[acp] methyl ester + H2O (R10121, EC 4.2.1.59). Catalysed by 3-hydroxyacyl-[acyl-carrier-protein] dehydratase: fabZ.
9. Enoylpimeloyl-[acp] methyl ester <=> Pimeloyl-[acyl-carrier protein] methyl ester. Reaction R10122. No gene is listed for this step.
10. Pimeloyl-[acyl-carrier protein] methyl ester <=> Pimeloyl-[acyl-carrier protein]. Pimeloyl-[acyl-carrier protein] methyl ester + H2O <=> Pimeloyl-[acyl-carrier protein] + Methanol (R09725, EC 3.1.1.85). Catalysed by pimeloyl-[acyl-carrier protein] methyl ester esterase: bioH (I6G90_14875).

[Reaction sequence 74 (genes listed for only part of it)]
1. GTP <=> Formamidopyrimidine nucleoside triphosphate. Reaction R00428 (folE), as in step 1 of reaction sequence 3.
2. Formamidopyrimidine nucleoside triphosphate <=> 2,5-Diaminopyrimidine nucleoside triphosphate. Reaction R05046 (folE), as in step 2 of reaction sequence 3.
3. 2,5-Diaminopyrimidine nucleoside triphosphate <=> 2,5-Diamino-6-(5'-triphosphoryl-3',4'-trihydroxy-2'-oxopentyl)-amino-4-oxopyrimidine. Reaction R05048 (folE), as in step 3 of reaction sequence 3.
4. 2,5-Diamino-6-(5'-triphosphoryl-3',4'-trihydroxy-2'-oxopentyl)-amino-4-oxopyrimidine <=> 7,8-Dihydroneopterin 3'-triphosphate. Reaction R04639 (folE), as in step 4 of reaction sequence 3.
5. 7,8-Dihydroneopterin 3'-triphosphate <=> 6-Carboxy-5,6,7,8-tetrahydropterin. Reaction R09959. No gene is listed for this step.

The pathway described above: Metabolic pathways - Aeromonas allosaccharophila
KEGG pathway aall01100
